One subsystem of ecModel_batch_improved (Yeast-Species-GEMs, ec_yHMPu5000034710_Kluyveromyces_dobzhanskii_GEM), a genome-scale metabolic model of an organism that the file does not name: 29 reactions and 17 genes.

1. aldehyde dehydrogenase (acetylaldehyde, NAD), EC 1.2.1.5
   acetaldehyde + H2O + NAD => acetate + 2 H+ + NADH  (mitochondrion)
   Genes: A0A0A8L867_9SACH or A0A0A8L498_9SACH or A0A0A8L7U3_9SACH

2. aldehyde dehydrogenase (acetylaldehyde, NADP), EC 1.2.1.5
   acetaldehyde + H2O + NADP(+) => acetate + 2 H+ + NADPH  (mitochondrion)
   Genes: A0A0A8L867_9SACH or A0A0A8L498_9SACH or A0A0A8L7U3_9SACH

3. aldehyde dehydrogenase (indole-3-acetaldehyde, NAD), EC 1.2.1.5
   H2O + indol-3-ylacetaldehyde + NAD => 2 H+ + indole-3-acetate + NADH  (mitochondrion)
   Genes: A0A0A8L867_9SACH or A0A0A8L498_9SACH or A0A0A8L7U3_9SACH

4. aldehyde dehydrogenase (indole-3-acetaldehyde, NADP), EC 1.2.1.5
   H2O + indol-3-ylacetaldehyde + NADP(+) => 2 H+ + indole-3-acetate + NADPH  (mitochondrion)
   Genes: A0A0A8L867_9SACH or A0A0A8L498_9SACH or A0A0A8L7U3_9SACH

5. Aminobutyraldehyde dehydrogenase, EC 1.2.1.5
   4-aminobutanal + H2O + NAD => gamma-aminobutyrate + 2 H+ + NADH  (mitochondrion)
   Genes: A0A0A8L867_9SACH or A0A0A8L498_9SACH or A0A0A8L7U3_9SACH

6. N-formyltyrosine oxidase, EC 1.14.14.-
   H+ + 2 N-formyl-L-tyrosine + NADPH => N,N'-diformyldityrosine + NADP(+)  (cytoplasm)
   Genes: A0A0A8L4A2_9SACH and A0A0A8L1U1_9SACH

7. aldehyde dehydrogenase (acetaldehyde, NADP), EC 1.2.1.4
   acetaldehyde + H2O + NADP(+) => acetate + 2 H+ + NADPH  (cytoplasm)
   Genes: A0A0A8L867_9SACH or A0A0A8L498_9SACH or A0A0A8L7U3_9SACH

8. aldehyde dehydrogenase (indole-3-acetaldehyde, NADP), EC 1.2.1.4
   H2O + indol-3-ylacetaldehyde + NADP(+) => 2 H+ + indole-3-acetate + NADPH  (cytoplasm)
   Genes: A0A0A8L867_9SACH or A0A0A8L498_9SACH or A0A0A8L7U3_9SACH

9. phytoceramidase, EC 1.14.14.-
   cerotic acid + phytosphingosine => ceramide-2 (C26)  (endoplasmic reticulum)
   Genes: A0A0A8L4A2_9SACH

10. catalase (No1)
   2 hydrogen peroxide + 2.2222e-09 prot_A0A0A8L4D5 => 2 H2O + oxygen  (cytoplasm)
   Genes: A0A0A8L4D5_9SACH

11. catalase (No1)
   2 hydrogen peroxide [peroxisome] + 2.2222e-09 prot_A0A0A8L6D6 [cytoplasm] => 2 H2O [peroxisome] + oxygen [peroxisome]
   Genes: A0A0A8L6D6_9SACH

12. 2-aminoadipate transaminase, EC 2.6.1.39, 2.6.1.57, 2.6.1.7
   2-oxoadipic acid + L-glutamate => 2-oxoglutarate + L-2-aminoadipate  (cytoplasm)
   Genes: A0A0A8L7B9_9SACH or A0A0A8LC42_9SACH or A0A0A8LB13_9SACH

13. phenylalanine transaminase, EC 2.6.1.39, 2.6.1.57
   2-oxoglutarate + L-phenylalanine => keto-phenylpyruvate + L-glutamate  (cytoplasm)
   Genes: A0A0A8LC42_9SACH

14. phenylalanine transaminase (reversible), EC 2.6.1.39, 2.6.1.57
   keto-phenylpyruvate + L-glutamate => 2-oxoglutarate + L-phenylalanine  (cytoplasm)
   Genes: A0A0A8LC42_9SACH

15. tryptophan transaminase, EC 2.6.1.39, 2.6.1.57
   2-oxoglutarate + L-tryptophan => indole-3-pyruvate + L-glutamate  (cytoplasm)
   Genes: A0A0A8LC42_9SACH

16. tyrosine transaminase, EC 2.6.1.39, 2.6.1.57
   3-(4-hydroxyphenyl)pyruvate + L-glutamate => 2-oxoglutarate + L-tyrosine  (cytoplasm)
   Genes: A0A0A8LC42_9SACH

17. 2-aminoadipate transaminase (reversible), EC 2.6.1.39, 2.6.1.57, 2.6.1.7
   2-oxoglutarate + L-2-aminoadipate => 2-oxoadipic acid + L-glutamate  (cytoplasm)
   Genes: A0A0A8L7B9_9SACH or A0A0A8LC42_9SACH or A0A0A8LB13_9SACH

18. tyrosine transaminase (reversible), EC 2.6.1.39, 2.6.1.57
   2-oxoglutarate + L-tyrosine => 3-(4-hydroxyphenyl)pyruvate + L-glutamate  (cytoplasm)
   Genes: A0A0A8LC42_9SACH

19. acetyl-CoA C-acetyltransferase, EC 2.3.1.9
   2 acetyl-CoA => acetoacetyl-CoA + CoA  (cytoplasm)
   Genes: A0A0A8L6J9_9SACH

20. acetyl-CoA C-acetyltransferase (reversible), EC 2.3.1.9
   acetoacetyl-CoA + CoA => 2 acetyl-CoA  (cytoplasm)
   Genes: A0A0A8L6J9_9SACH

21. acetyl-CoA C-acetyltransferase, EC 2.3.1.9
   2 acetyl-CoA => acetoacetyl-CoA + CoA  (mitochondrion)
   Genes: A0A0A8L6J9_9SACH

22. acetyl-CoA C-acetyltransferase (reversible), EC 2.3.1.9
   acetoacetyl-CoA + CoA => 2 acetyl-CoA  (mitochondrion)
   Genes: A0A0A8L6J9_9SACH

23. kynurenine aminotransferase, EC 2.6.1.7
   L-kynurenine + pyruvate => L-alanine + kynurenic acid  (cytoplasm)
   Genes: A0A0A8LB13_9SACH

24. kynurenine aminotransferase (reversible), EC 2.6.1.7
   L-alanine + kynurenic acid => L-kynurenine + pyruvate  (cytoplasm)
   Genes: A0A0A8LB13_9SACH

25. glycine-cleavage complex (lipoamide) (arm)
   dihydrolipoamide + NAD => pmet_r_0505  (mitochondrion)
   Genes: (A0A0A8L8C1_9SACH and A0A0A8L2H2_9SACH and A0A0A8L4J6_9SACH and A0A0A8L6L8_9SACH) or (A0A0A8L705_9SACH and A0A0A8L4J6_9SACH and A0A0A8LBC2_9SACH)

26. glycine-cleavage complex (lipoamide) (No1)
   3.0899e-07 prot_A0A0A8L2H2 [cytoplasm] + 3.0899e-07 prot_A0A0A8L4J6 [cytoplasm] + 3.0899e-07 prot_A0A0A8L6L8 [cytoplasm] + 3.0899e-07 prot_A0A0A8L8C1 [cytoplasm] + pmet_r_0505 [mitochondrion] => H+ [mitochondrion] + lipoamide [mitochondrion] + NADH [mitochondrion]
   Genes: A0A0A8L8C1_9SACH and A0A0A8L2H2_9SACH and A0A0A8L4J6_9SACH and A0A0A8L6L8_9SACH

27. oxoglutarate dehydrogenase (lipoamide) (No1)
   2-oxoglutarate [mitochondrion] + H+ [mitochondrion] + lipoamide [mitochondrion] + 4.2801e-07 prot_A0A0A8L4J6 [cytoplasm] + 4.2801e-07 prot_A0A0A8L705 [cytoplasm] + 4.2801e-07 prot_A0A0A8LBC2 [cytoplasm] => CO2 [mitochondrion] + S(8)-succinyldihydrolipoamide [mitochondrion]
   Genes: A0A0A8L705_9SACH and A0A0A8L4J6_9SACH and A0A0A8LBC2_9SACH

28. oxoglutarate dehydrogenase (dihydrolipoamide S-succinyltransferase) (No1)
   CoA [mitochondrion] + S(8)-succinyldihydrolipoamide [mitochondrion] + 3.0899e-07 prot_A0A0A8L4J6 [cytoplasm] + 3.0899e-07 prot_A0A0A8L705 [cytoplasm] + 3.0899e-07 prot_A0A0A8LBC2 [cytoplasm] => dihydrolipoamide [mitochondrion] + succinyl-CoA [mitochondrion]
   Genes: A0A0A8L705_9SACH and A0A0A8L4J6_9SACH and A0A0A8LBC2_9SACH

29. glycine-cleavage complex (lipoamide) (No2)
   3.0899e-07 prot_A0A0A8L4J6 [cytoplasm] + pmet_r_0505 [mitochondrion] + 3.0899e-07 prot_A0A0A8L705 [cytoplasm] + 3.0899e-07 prot_A0A0A8LBC2 [cytoplasm] => H+ [mitochondrion] + lipoamide [mitochondrion] + NADH [mitochondrion]
   Genes: A0A0A8L705_9SACH and A0A0A8L4J6_9SACH and A0A0A8LBC2_9SACH

Subsystem: Tryptophan metabolism